One subsystem of Path2Models BMID000000140378, a genome-scale metabolic model of Rhizobium leguminosarum bv. trifolii (strain WSM2304): 21 reactions and 23 genes.
The model assigns no subsystems; reactions are grouped by the KEGG pathway of their KEGG reaction, so a group may be only a fragment of its pathway. Arrows are two-way because the pipeline did not curate directions.

1. S-adenosyl-L-methionine:3-(all-trans-octaprenyl)benzene-1,2-diol 2-O-methyltransferase, EC 2.1.1.222, 2.1.1.64
   H(+) + 2-methoxy-6-(all-trans-octaprenyl)phenol + S-adenosyl-L-homocysteine <=> S-adenosyl-L-methionine + 3-(all-trans-octaprenyl)benzene-1,2-diol  (intracellular)
   Genes: Rleg2_1209 or Rleg2_2960 or Rleg2_3527 or MetaCyc_GJB3_2273_MONOMER

2. R04987, EC 1.14.13.-
   3-(all-trans-octaprenyl)benzene-1,2-diol + H2O + NADP(+) <=> H(+) + 2-octaprenylphenol + dioxygen + NADPH  (intracellular)
   Genes: Rleg2_4366 or MetaCyc_GJB3_4432_MONOMER

3. 3-octaprenyl-4-hydroxybenzoate carboxy-lyase, EC 4.1.1.-
   H(+) + 4-hydroxy-3-octaprenylbenzoate <=> CO(2) + 2-octaprenylphenol  (intracellular)

4. 4-Hydroxyphenylpyruvate:oxygen oxidoreductase (hydroxylating,decarboxylating), EC 1.13.11.27
   CO(2) + homogentisate <=> 3-(4-hydroxyphenyl)pyruvate + dioxygen  (intracellular)
   Genes: Rleg2_1406 or Rleg2_5952 or MetaCyc_GJB3_1425_MONOMER or MetaCyc_GJB3_6019_MONOMER

5. L-tyrosine:2-oxoglutarate aminotransferase, EC 2.6.1.1, 2.6.1.5, 2.6.1.57, 2.6.1.9
   2-oxoglutarate + L-tyrosine zwitterion <=> 3-(4-hydroxyphenyl)pyruvate + L-glutamate  (intracellular)
   Genes: Rleg2_2736 or Rleg2_4551 or Rleg2_0967 or Rleg2_3580 or Rleg2_3830 or Rleg2_5386 or MetaCyc_GJB3_5453_MONOMER

6. 2-polyprenylphenol,NADPH:oxygen oxidoreductase (6-hydroxylating)
   H2O + NADP(+) + 2-Polyprenyl-6-hydroxyphenol <=> H(+) + dioxygen + 2-Polyprenylphenol + NADPH  (intracellular)
   Genes: Rleg2_4366

7. R08775, EC 1.14.13.-
   H2O + NADP(+) + 2-Polyprenyl-3-methyl-5-hydroxy-6-methoxy-1,4-benzoquinone <=> H(+) + dioxygen + NADPH + 2-Polyprenyl-3-methyl-6-methoxy-1,4-benzoquinone  (intracellular)
   Genes: Rleg2_2238

8. R08774, EC 2.1.1.201
   S-adenosyl-L-homocysteine + 2-Polyprenyl-3-methyl-6-methoxy-1,4-benzoquinone <=> S-adenosyl-L-methionine + 2-Polyprenyl-6-methoxy-1,4-benzoquinone  (intracellular)
   Genes: Rleg2_4367

9. R08773, EC 1.14.13.-
   H2O + 2-Polyprenyl-6-methoxy-1,4-benzoquinone <=> dioxygen + 2-Polyprenyl-6-methoxyphenol  (intracellular)
   Genes: Rleg2_1640 or Rleg2_3772

10. S-adenosyl-L-methionine:3-polyprenylcatechol 1-O-methyltransferase, EC 2.1.1.222
   H(+) + S-adenosyl-L-homocysteine + 2-Polyprenyl-6-methoxyphenol <=> S-adenosyl-L-methionine + 2-Polyprenyl-6-hydroxyphenol  (intracellular)
   Genes: Rleg2_1209 or Rleg2_2960 or Rleg2_3527

11. R08781, EC 2.1.1.114, 2.1.1.64
   S-adenosyl-L-homocysteine + Ubiquinone <=> S-adenosyl-L-methionine + 2-Polyprenyl-3-methyl-5-hydroxy-6-methoxy-1,4-benzoquinone  (intracellular)
   Genes: Rleg2_1209 or Rleg2_2960 or Rleg2_3527

12. R05614, EC 2.1.1.64
   H(+) + S-adenosyl-L-homocysteine + Ubiquinone-8 <=> S-adenosyl-L-methionine + 5-hydroxy-6-methoxy-3-methyl-2-octaprenyl-1,4-benzoquinone  (intracellular)
   Genes: Rleg2_1209 or Rleg2_2960 or Rleg2_3527

13. R06859, EC 2.1.1.163
   H(+) + Phylloquinone + S-adenosyl-L-homocysteine <=> S-adenosyl-L-methionine + demethylphylloquinone  (intracellular)
   Genes: Rleg2_4367

14. S-adenosyl-L-methione:demethylmenaquinone methyltransferase, EC 2.1.1.163
   H(+) + S-adenosyl-L-homocysteine + Menaquinone <=> S-adenosyl-L-methionine + 2-Demethylmenaquinone  (intracellular)
   Genes: Rleg2_4367

15. methyltransferase, EC 2.1.1.163, 2.1.1.201
   H(+) + S-adenosyl-L-homocysteine + 2-Octaprenyl-3-methyl-6-methoxy-1,4-benzoquinone <=> S-adenosyl-L-methionine + 6-methoxy-2-octaprenyl-1,4-benzoquinone  (intracellular)
   Genes: Rleg2_4367

16. R04989, EC 1.14.13.-
   2-methoxy-6-(all-trans-octaprenyl)phenol + dioxygen + NADPH <=> 6-methoxy-2-octaprenyl-1,4-benzoquinone + H2O + NADP(+)  (intracellular)
   Genes: Rleg2_1640 or Rleg2_3772

17. R04984, EC 1.14.13.-
   H(+) + H2O + NADP(+) + 2-Hexaprenyl-3-methyl-5-hydroxy-6-methoxy-1,4-benzoquinone <=> H(+) + dioxygen + NADPH + 2-Hexaprenyl-3-methyl-6-methoxy-1,4-benzoquinone  (intracellular)
   Genes: Rleg2_2238

18. Polyisopentenylpyrolinate:4-hydroxybenzoate nonaprenyltransferase, EC 2.5.1.-, 2.5.1.39
   H(+) + diphosphate(3-) + 4-Hydroxy-3-polyprenylbenzoate <=> 4-hydroxybenzoate + all-trans-Polyprenyl diphosphate  (intracellular)
   Genes: Rleg2_0543 or Rleg2_2235

19. all-trans-octaprenyl-diphosphate:4-hydroxybenzoate 3-octaprenyltransferase, EC 2.5.1.-, 2.5.1.39
   4-hydroxybenzoate + all-trans-Octaprenyl diphosphate <=> diphosphate(3-) + 4-hydroxy-3-octaprenylbenzoate  (intracellular)
   Genes: Rleg2_0543 or Rleg2_2235

20. solanesyl-diphosphate:4-hydroxybenzoate nonaprenyltransferase, EC 2.5.1.39
   H(+) + diphosphate(3-) + nonaprenyl-4-hydroxybenzoate <=> 4-hydroxybenzoate + Solanesyl diphosphate  (intracellular)

21. R05616, EC 2.5.1.-, 2.5.1.39
   all-trans-Hexaprenyl diphosphate + 4-hydroxybenzoate <=> diphosphate(3-) + 3-hexaprenyl-4-hydroxybenzoate  (intracellular)

Genes: Rleg2_1209, Rleg2_2960, Rleg2_3527, MetaCyc_GJB3_2273_MONOMER, Rleg2_4366, MetaCyc_GJB3_4432_MONOMER, Rleg2_1406, Rleg2_5952, MetaCyc_GJB3_1425_MONOMER, MetaCyc_GJB3_6019_MONOMER, Rleg2_0543, Rleg2_2235, Rleg2_4367, Rleg2_2238, Rleg2_1640, Rleg2_3772, Rleg2_2736, Rleg2_4551, Rleg2_0967, Rleg2_3580, Rleg2_3830, Rleg2_5386, MetaCyc_GJB3_5453_MONOMER

Subsystem: Ubiquinone and other terpenoid-quinone biosynthesis